test_model (matthiaskoenig/cy2fluxviz): Citric Acid Cycle
Organism: Escherichia coli str. K-12 substr. MG1655
13 reactions and 22 genes.

- Fumarate + 2-Demethylmenaquinol 8 → Succinate + 2-Demethylmenaquinone 8 in the cytoplasm. fumarate reductase (EC 1.3.99.1), encoded by frdD [b4151] and frdA [b4154] and frdB [b4153] and frdC [b4152].
- ATP + CoA + Succinate ⇌ ADP + Phosphate + Succinyl-CoA in the cytoplasm. succinyl-CoA synthetase (ADP-forming) (EC 6.2.1.5), encoded by sucC [b0728] and sucD [b0729].
- H2O + Fumarate ⇌ L-Malate in the cytoplasm. fumarase (EC 4.2.1.2), encoded by (fumA [b1612]) or (fumC [b1611]) or (fumB [b4122]).
- NAD+ + L-Malate ⇌ H+ + NADH + Oxaloacetate in the cytoplasm. malate dehydrogenase (EC 1.1.1.299, 1.1.1.37), encoded by mdh [b3236].
- H2O + Acetyl-CoA + Oxaloacetate → H+ + CoA + Citrate in the cytoplasm. citrate synthase (EC 2.3.3.1, 2.3.3.16, 2.3.3.3), encoded by gltA [b0720].
- Citrate ⇌ H2O + cis-Aconitate in the cytoplasm. aconitase (half-reaction A, Citrate hydro-lyase) (EC 4.2.1.3), encoded by (acnB [b0118]) or (acnA [b1276]).
- H2O + cis-Aconitate ⇌ Isocitrate in the cytoplasm. aconitase (half-reaction B, Isocitrate hydro-lyase) (EC 4.2.1.3), encoded by (acnB [b0118]) or (acnA [b1276]).
- NADP+ + Isocitrate ⇌ NADPH + CO2 + 2-Oxoglutarate in the cytoplasm. isocitrate dehydrogenase (NADP) (EC 1.1.1.42), encoded by icd [b1136].
- NAD+ + 2-Oxoglutarate + CoA → NADH + CO2 + Succinyl-CoA in the cytoplasm. 2-Oxogluterate dehydrogenase (EC 1.2.1.52, 1.2.4.2, 1.8.1.4), encoded by (sucB [b0727]) and (lpd [b0116]) and (sucA [b0726]).
- Citrate → Acetate + Oxaloacetate in the cytoplasm. Citrate lyase (EC 4.1.3.6), encoded by (citF [b0615] and citE [b0616] and citD [b0617]) and (citX [b0614]).
- Ubiquinone-8 + L-Malate → Ubiquinol-8 + Oxaloacetate in the cytoplasm. Malate dehydrogenase (ubiquinone 8 as acceptor), encoded by mqo [b2210].
- Menaquinone 8 + L-Malate → Menaquinol 8 + Oxaloacetate in the cytoplasm. Malate dehydrogenase (menaquinone 8 as acceptor), encoded by mqo [b2210].
- Fumarate + Menaquinol 8 → Menaquinone 8 + Succinate in the cytoplasm. fumarate reductase, encoded by frdD [b4151] and frdA [b4154] and frdB [b4153] and frdC [b4152].